One subsystem of pair10_40-400REF (csiro/PLUM), a genome-scale metabolic model of Pseudomonas aeruginosa PAO1: 9 reactions.
The model file names no subsystems; reactions are grouped by the subsystem or pathway that their identifiers have in BiGG, VMH, KEGG or MetaCyc, so a group may be only a fragment of its pathway.

1. Lysophospholipase L2 (acyltransferase, 2-acyl-glycerophosphoglycerol, n-C18:1)
   2-Acyl-sn-glycero-3-phosphoglycerol (n-C18:1) + Phosphatidylglycerol (dioctadec-11-enoyl, n-C18:1) -> Acyl phosphatidylglycerol (n-C18:1) + Glycerophosphoglycerol  (cytosol)

2. Phosphatidate cytidylyltransferase
   CTP + H+ + Phosphatidate(2-) -> CDP-diacylglycerol(2-) + Diphosphate  (cytosol)

3. Phospholipase A2 (18:1(9Z)/18:4(5Z,9Z,12Z,15Z))
   Phosphatidylethanolamine (18:1(9Z)/18:4(5Z,9Z,12Z,15Z)) + H2O -> 1-Acyl-sn-glycero-3-phosphoethanolamine (18:1(9Z)) + Coniferonic acid (18:4(5Z,9Z,12Z,15Z))  (cytosol)

4. Formation of 1-Myristoylglycerophosphoethanolamine (C14:0 Pe) by Phospholipase A2
   Phosphatidylethanolamine (homo sapiens) + H2O -> R total 2 position + 1-Myristoylglycerophosphoethanolamine (C14:0 Pe) + H+  (cytosol)

5. Formation of 1-Docosahexenoylglyceroethanolamine (Delta 4, 7, 10, 13, 16, 19), Lpe (22:6) by Phospholipase A2
   H2O + Phosphatidylethanolamine (homo sapiens) -> 1-Docosahexenoylglyceroethanolamine (Delta 4, 7, 10, 13, 16, 19), Lpe (22:6) + R total 2 position + H+  (cytosol)

6. Serine decarboxylase, EC 4.1.1
   H+ + L-Serine -> CO2 + Ethanolamine  (cytosol)

7. Acyl-(acyl carrier protein):phosphate acyltransferase (C12:0)
   Dodecanoyl-ACP (n-C12:0ACP) + H+ + Phosphate -> Dodecanoly-phosphate (n-C12:0) + acyl carrier protein  (cytosol)

8. CHPHD
   CDP-1,2-dihexadecanoylglycerol + Sn-glycerol-3-phosphate -> Phosphatidylglycerophosphate dihexadecanoyl + CMP  (cytosol)

9. Formation of 1-Pentadecanoylglycerophosphoethanolamine (C15:0 Pe) by Phospholipase A2
   H2O + Phosphatidylethanolamine (homo sapiens) -> 1-Pentadecanoylglycerophosphoethanolamine (C15:0 Pe) + R total 2 position + H+  (cytosol)

Subsystem: Glycerophospholipid metabolism